AGORA 1.03 Streptococcus infantarius subsp. infantarius ATCC BAA-102: Pentose and glucuronate interconversions
Organism: Streptococcus infantarius subsp. infantarius ATCC BAA-102
3 reactions and 5 genes.

reaction | equation | compartment | EC | gene rule | PMID
ABTOXy: L-arabinitol:NADP oxidoreductase | L-arabinitol + NADP+ <=> L-arabinose + H+ + NADPH | cytosol | - | 471872.6.peg.1150 or 471872.6.peg.391 or 471872.6.peg.747 | -
RB5PE: L-ribulose-5-phosphate 3-epimerase | L-Ribulose 5-phosphate <=> L-Xylulose 5-phosphate | cytosol | - | 471872.6.peg.839 | -
UDPGDr: UDPglucoseNAD+ oxidoreductase | H2O + 2 NAD+ + UDPglucose <=> 3 H+ + 2 NADH + UDP-D-glucuronate | cytosol | - | 471872.6.peg.1358 | -

Genes: 471872.6.peg.1150, 471872.6.peg.391, 471872.6.peg.747, 471872.6.peg.839, 471872.6.peg.1358